One subsystem of AGORA2 Escherichia coli 90 0091, a genome-scale metabolic model of Escherichia coli 90 0091, version 2.01: 575 reactions and 118 genes.

1. Demand for ATP, Cytosolic
   ATP + H2O => ADP + H+ + phosphate  (cytosol)

2. DNA replication
   => DNA replication  (cytosol)
   Genes: unknown genes and BC08_RS19000 and BC08_RS22260 and unknown gene and (WP_000059116.1 or BC08_RS26085) and BC08_RS26080 and unknown gene and BC08_RS09030 and BC08_RS27295 and unknown genes and BC08_RS04905 and (BC08_RS28085 or BC08_RS29555 or WP_000290823.1 or BC08_RS29120 or BC08_RS34025 or WP_000126670.1) and BC08_RS22190 and (BC08_RS17585 or WP_001281251.1) and BC08_RS26660 and BC08_RS02425 and BC08_RS04095 and (BC08_RS11230 or WP_001295576.1) and (WP_000761784.1 or WP_000918827.1 or WP_000833614.1 or BC08_RS22430) and unknown gene and (WP_000072067.1 or BC08_RS26070)

3. Protein biosynthesis
   => Protein biosynthesis  (cytosol)
   Genes: BC08_RS23735 and BC08_RS28845 and BC08_RS23675 and BC08_RS19980 and BC08_RS00750 and BC08_RS18955 and BC08_RS06680 and BC08_RS23550 and BC08_RS23630 and BC08_RS13860 and unknown gene and BC08_RS28840 and BC08_RS25440 and BC08_RS23600 and BC08_RS23665 and BC08_RS23605 and BC08_RS25075 and BC08_RS02445 and BC08_RS23660 and (BC08_RS23575 or BC08_RS03085) and BC08_RS23610 and BC08_RS23650 and BC08_RS13880 and (BC08_RS23515 or WP_000004459.1) and BC08_RS23685 and BC08_RS23615 and BC08_RS23915 and BC08_RS27580 and BC08_RS23050 and BC08_RS08980 and BC08_RS04915 and BC08_RS23625 and BC08_RS23045 and BC08_RS23565 and BC08_RS19485 and BC08_RS23670 and BC08_RS23595 and BC08_RS23680 and BC08_RS02350 and BC08_RS14695 and BC08_RS19965 and BC08_RS14745 and BC08_RS22945 and BC08_RS23635 and BC08_RS23620 and BC08_RS23655 and BC08_RS28465 and BC08_RS23570 and BC08_RS13875 and BC08_RS06860 and BC08_RS26090 and BC08_RS23240 and BC08_RS25445 and BC08_RS28830 and BC08_RS23645 and BC08_RS27570 and BC08_RS01595 and unknown gene and BC08_RS01610 and BC08_RS04415 and BC08_RS23245 and BC08_RS16655 and BC08_RS25080 and BC08_RS22425 and BC08_RS13890 and BC08_RS20375 and BC08_RS13465 and BC08_RS23590 and BC08_RS23560 and BC08_RS23640 and BC08_RS27575 and unknown gene and BC08_RS23730 and BC08_RS23585 and unknown gene and (BC08_RS08285 or BC08_RS03090 or BC08_RS27300) and BC08_RS13865

4. RNA transcription
   => RNA transcription  (cytosol)
   Genes: (BC08_RS22965 or WP_001031057.1) and BC08_RS27590 and unknown gene and BC08_RS27585 and unknown gene and BC08_RS23555 and (WP_000437371.1 or BC08_RS22435) and BC08_RS19970 and BC08_RS18055 and unknown gene and BC08_RS22380 and BC08_RS19780 and (BC08_RS26095 or WP_000239733.1)

Boundary reactions, cytosol, leaves the system: 4-Hydroxy-benzyl alcohol; 5-deoxyribose; 5-Methylthio-D-ribose; S-Adenosyl-4-methylthio-2-oxobutanoate; glycolaldehyde; Hydroquinone; Sodium; Biotin; 5-Deoxyadenosine; glycine betaine; KDO(2)-lipid IV(A) with laurate; [ThiS protein].

Boundary reactions, cytosol, both ways: 4,5-dihydroxy-2,3-pentanedione; Produced biomass; 5,6-Dimethylbenzimidazole; Sulfur; Thiocarboxy-[ThiS protein].

Boundary reactions, extracellular space, both ways: 1,5-Diaminopentane; 1-hydroxy S-ibuprofen; 1-hydroxy S-ibuprofen-glucuronide; 1-OH-midazolam-glucuronide; 1-OH-midazolam; 2-Dehydro-3-deoxy-D-gluconate; 2-Demethylmenaquinone 8; 2-hydroxy-atorvastatin-acid / ortho-hydroxy-atorvastatin acid; 2-hydroxy-atorvastatin-acyl-glucuronide; 2-hydroxy-atorvastatin-lactone / ortho-hydroxy-atorvastatin lactone; 2-hydroxy-atorvastatin-lactone-glucuronide; 2-hydroxy-S-ibuprofen; 2-hydroxy S-ibuprofen-glucuronide; 2-Oxobutanoate; 2-Hydroxycarbamazepine; 2-Hydroxy Carbamazepine Glucuronide; 2-Hydroxymetronidazole; 2-Hydroxymetronidazole Glucuronide; L-dopa; 3-hydroxy S-ibuprofen; 3-hydroxy S-ibuprofen-glucuronide; 3-methoxy-acetaminophen; 3-Hydroxycarbamazepine; 3-Hydroxy Carbamazepine Glucuronide; 3-Hydroxydesloratadine; 3-Hydroxydesloratadine Glucuronide; 3-Hydroxy N-Desethylamiodarone (3-Hydroxy_MDEA) (M8); 3-Hydroxy N-Desethylamiodarone Glucuronide (3-Hydroxy_MDEA_Glc) (M15); 3-Hydroxymorphinan; 3-Hydroxymorphinan O-Glucuronide; 4-Aminobutanoate; 4-Aminobenzoate; 4-Dehydroxytempol; 4-Dehydroxytempol 1-O-Glucuronide; 4-OH-midazolam-glucuronide; 4-Hydroxydiclofenac; 4-Hydroxydiclofenac Glucuronide; 4-Hydroxybenzyl Ketoprofen; 4-Hydroxybenzyl Ketoprofen Glucuronide; 4-Hydroxy Levamisole (M1); 4-Hydroxy Levamisole Glucuronide; 4-Hydroxymethamphetamine; 4-Hydroxymethamphetamine Glucuronide; 4-Hydroxypropanolol; 4-Hydroxypropranolol Glucuronide; 4-Hydroxytriazolam; 4-Hydroxy Triazolam Glucuronide; 4-Hydroxyvoriconazole; 4-Hydroxyvoriconazole Glucuronide; 4-OH-midazolam; 5-Aminosalicylic Acid (Mesalamine); 5-Fluorouracil; 5-Methyltetrahydrofolate; 5-Hydroxy-Sulfapyridine; 5-Hydroxy-Sulfapyridine-O-Glucuronide; 5-hydroxy-fluvastatin; 5-hydroxy-fluvastatin-glucuronide; 6-beta-OH-gliclazide; 6-beta-OH-gliclazide-glucuronide; 6-hydroxy-fluvastatin; 6-hydroxy-fluvastatin-glucuronide; 7-Aminoclonazepam; 7-beta-OH-gliclazide; 7-beta-OH-gliclazide-glucuronide; 7-Dehydrochenodeoxycholate; 3alpha,12alpha-Dihydroxy-7-oxo-5beta-cholanate; 7-hydroxy-Efavirenz; 7-hydroxy-Efavirenz Glucuronide; 8,14-Dihydroxyefavirenz; 8,14-Dihydroxyefavirenz Glucuronide; 8-hydroxy-Efavirenz; 8-hydroxy-Efavirenz Glucuronide; chenodeoxycholate; L-cysteate(1-); N-Hydroxylated Phenacetin; N-Hydroxylated Phenacetin Glucuronide; R-6-Hydroxywarfarin; R-6-Hydroxywarfarin Glucuronate; R-7-Hydroxywarfarin; R-7-Hydroxy Warfarin Glucuronate; R-8-Hydroxywarfarin; R-8-Hydroxywarfarin Glucuronate; S-4-Hydroxywarfarin; S-4-Hydroxywarfarin Glucuronate; S-6-Hydroxywarfarin; S-6-Hydroxywarfarin Glucuronate; Acetate; N-Acetyl-5-Aminosalicylic Acid; Acetyl 4-Aminobenzoylglycine; Acetyl 4-Aminobenzoylglycine Glucuronide; Acetaldehyde; N-acetyl-D-glucosamine; N-Acetylisoniazid; acetaminophen/ paracetamol; Acetaminophen Glucuronide; Acetaminophen glucuronide; Adenosine; Adenosylcobalamin; 2-Oxoglutarate; D-alanine; L-alanine; L-alanyl-L-aspartate; L-alanyl-L-glutamine; L-alanyl-L-glutamate; L-alanylglycine; L-alanyl-L-histidine; L-alanyl-L-leucine; L-alanyl-L-threonine; Allantoin; 4-Hydroxyalprazolam; 4-Hydroxyalprazolam Glucuronide; Alpha-Hydroxyalprazolam; Alpha-Hydroxyalprazolam Glucuronide; Desmethylalfentanil (AM14); Desmethylalfentanil Glucuronide (AM14 Glucuronide); AM1c (cyclosporine); AM1c-glucuronide (cyclosporine); N-(4-Hydroxyphenyl)Propanamide (AM5); N-(4-Hydroxyphenyl)Propanamide Glucuronide (AM5 Glucuronide); Desmethylnoralfentanil (AM6); Desmethylnoralfentanil Glucuronide (AM6 Glucuronide); Amiodarone; Carboxylamiodarone (M12); Carboxylamiodarone Glucuronide (M19); Amiodarone Glucuronide (M16); 4-Aminobenzoylglycine; 4-Aminobenzoylglycine Glucuronide; Oxidation Product Of M3 M6; Amantadine M6 Glucuronide; 7-Amino Nitrozepam; L-arabinose; Arbutin; L-arginine; L-asparagine; arsenite; arsenate; L-aspartate; atorvastatin-acid; atorvastatin-acyl-glucuronide / G2; atorvastatin-ether-glucuronide -G1; atorvastatin-lactone; atorvastatin-lactone-ether-glucuronide / G3; (Bis-(P-Hydroxyphenyl)-Pyridyl-2-Methane; Bis-(P-Hydroxy-Phenyl)-Pyridyl-2-Methane Glucuronide; BILR 355; BILR M10; BILR M12; BILR M14; BILR M15; BILR M16.

Boundary reactions, extracellular space, both ways: BILR M7; Bosentan; Bosentan Glucuronide; Biotin; butanesulfonate; benzoate; Benzoic Acid Glucuronide; Benzamide; calcium(2+); S-carboxy ibuprofen; S-carboxy ibuprofen glucuronide; Cob(I)alamin; Cob(II)alamin; Carbamazepine; Carbamazepine Glucuronide; Cadmium; CD6168; CD6168 Glucuronide; L-cysteinylglycine; Chloramphenicol; Chloramphenicol 3-Glucuronide; Choline; Cholate; Citrate; Chloride; Celecoxib; Carboxycelecoxib; Carboxycelecoxib Glucuronide; Celecoxib Glucuronide; Clopidogrel Carboxylic Acid; Clopidogrel Acyl-Beta-D-Glucuronide; Carbon dioxide; Co2+; L-Carnitine; cerivastatin-M1; cerivastatin-M23; cytosine; crotonobetaine; Cu2+; cerivastatin-M1-glucuronide; cerivastatin-M23-glucuronide; Cyanate; Cytidine; Clonazepam; Deaminated Amiodarone (M5); Deaminated Amiodarone Glucuronide (M14); 2-deoxyadenosine; Diclofenac; Diclofenac Acyl Glucuronide; deoxycholic acid; Deoxycytidine; Di-N-Desethylamiodarone (DDEA); Di-N-Desethylamiodarone Glucuronide Conjugate (DDEA_Glc); Desmethylastemizole; Desmethylastemozole Glucuronide; Gemcitabine; 2,2-Difluorodeoxyuridine; glycochenodeoxycholate; Deoxyguanosine; 2,3-dihydroxicinnamic acid; 3-(2,3-Dihydroxyphenyl)propanoate; Digoxin; Digoxin 16-Glucuronide; Deoxyinosine; Deleobuvir; Deleobuvir Glucuronide; Dimethylamine; Dimethyl sulfide; Dimethyl sulfoxide; 5-O-Desmethyl Donepezil; 6-O-Desmethyldonepezil; Donepezil Metabolite M11; Donepezil Metabolite M12; Donepezil Metabolite M13; Donepezil Metabolite M14; Donepezil Metabolite M9; Etravarine Dihydroxylated (M4, M5, M6); Etravarine Dihydroxylated Glucuronide; Dihydroxyvoriconazole; Dihydroxyvoriconazole Glucuronide; Dopamine; 2-deoxy-D-ribose; Deoxyuridine; Dextrorphan; Dextrorphan O-Glucuronide; Efavirenz; Efavirenz Glucuronide; Eltrombopag; Eltrombopag Glucuronide (M2); Eltrombopag M3 (Glucuronide Conjugate); Eltrombopag M4 (Glucuronide Conjugate); Estradiol c; 17beta-estradiol 3-glucosiduronic acid; Estriol c; 16-Glucuronide-estriol; Estrone cytosol; estrone 3-glucosiduronic acid; Ethanolamine; ethanesulfonate; Ethanol; Ezetimibe; Ezetimibe Glucuronide; formaldehyde; 5-Fluorocytosine; Fe2+; Fe3+; Ferrichrome; Folate; Formate; D-Fructose; D-Fructuronate; L-Fucose 1-phosphate; Fumarate; fluvastatin; fluvstatin-glucuronide; des-isopropyl-dihydro-fluvastatin-tetranor; des-isopropyl-dihydro-fluvastatin-tetranor-glucuronide; D-Glucose 6-phosphate; D-Galactose; D-Galactarate; D-Galactonate; galactitol; D-Galacturonate; D-Glucosamine; gamma-butyrobetaine; glycocholate; glucuronide-conjugate of 3-methoxy-acetaminophen; D-glucose; D-gluconate; D-glucarate(2-); D-glucuronate; L-glutamine; Galantamine; Galantamine Glucuronide; L-glutamate; Glycine; Glycyl-L-asparagine; Glycyl-L-aspartate; glycine betaine; Glycerol; Glycerol 3-phosphate; Gly-Cys; Glycyl-L-glutamine; Glycyl-L-glutamate; Glycylleucine; Glycyl-L-methionine; Glycylphenylalanine; Glycylproline; Glycyl-L-tyrosine; Gemfibrozil.

Boundary reactions, extracellular space, both ways: Gemfibrozil 1-O-Beta-Glucuronide; Gemfibrozil M1 (4-Ring Hydroxylated Metabolite); Gemfibrozil M2 (Benzyl Alcohol Metabolite); Gemfibrozil M3 (Benzoic Acid Metabolite); M3 Glucuronide; M2 Glucuronide; M1 Glucuronide; Guanosine; glucuronide-thiomethyl-acetaminophen conjugate; proton; Hydrogen; Water; Hexadecanoate (n-C16:0); hexanesulfonate; Hg2+; L-histidine; Hesperetin; Hesperetin 3,7-Diglucuronide; Hesperetin 3-O-Glucuronide (Aglycone Of Hesperidin); Hesperetin 3-O-Sulfate; Hesperetin 3-O-Glucuronide 7-Sulfate; Hesperetin 7-O-Glucuronide (Aglycone Of Hesperidin); Hesperetin 7-O-Sulfate; Hesperetin 7-O-Glucuronide 3-Sulfate; Hypoxanthine; ibuprofen-S; ibuprofen acyl glucuronide; L-Idonate; L-isoleucine; Indomethacin; Indomethacin Glucuronide; indole-3-acetate; Indole; Inosine; Indinavir; Indanyl Glucuronide M1; Isethionic acid; Isoniazid; Isosorbide 5-Mononitrate; Isosorbide 5-Mononitrate 2-Beta-D-Glucuronide; potassium; Ketoprofen (2-(3-Benzoylphenyl)Propionic Acid); Ketoprofen Glucuronide; D-lactate; L-lactate; Lactulose; Lactose; L-leucine; Losartan-E3174/ losartan-M6; Losartan; Losartan-N1-glucuronide; Losartan-M4 (glucuronide derivative); Losartan-N2-glucuronide / Losartan-M7; L-lysine; L-malate; Maltose; Maltohexaose; maltotriose; D-Mannose; D-Mannose 6-phosphate; mannotriose (beta-1,4); Midazolam; Midazolam Glucuronide; Midazolam-Glucuronide; Melibiose; methanol; D-Methionine; L-methionine; L-methionyl-L-alanine; L-methionine-R-sulfoxide; L-Methionine Sulfoxide; magnesium; Misonidazole; Misonidazole Glucuronide; Mn2+; D-Mannitol; 3-(n-Morpholino)Propanesulfonic Acid; Menaquinone 7; Menaquinone 8; Morphine; Morphine 3-Glucuronide; Morphine 6-Glucuronide; methanesulfonate; Metronidazole; Metronidazole Beta-D-Glucuronide; Sodium; Nicotinate; Nicotinamide; Nitrosochloramphenicol; Ammonium; NMN; Nitrite; Nitrate; Nisoldipine (M5); Nisoldipine (M5) Glucuronide; Norverapamil; Norverapamil Glucuronide; Nitrazepam, Benzalin, Neozepam; O2; octadecanoate (n-C18:0); O-Desmethylepigalantamine; O-Desmethylepigalantamine Glucuronide; O-Desmethylgalantamine; O-Desmethylgalantamine Glucuronide; Etravarine Monohydroxylated (M1, M2, M3); Etravarine Monohydroxylated Glucuronide (M7); P-Hydroxyphenobarbital; Phenobarbital O-Glucuronide; Ornithine; oxalate(2-); phenylacetate; Lead; p-Cresol; L-phenylalanine; Protoheme; p-hydroxyphenylpropionic acid; 3-(3-Hydroxyphenyl)Propionate Glucuronide; Phenacetin Glucuronide; hydrogenphosphate; Pimelate; (R)-Pantothenate; Propionate; Diphosphate; Phenylpropanoate; L-proline; Probenecid; Probenecid Acyl Beta-D-Glucuronide; Prontosil; Prontosil Glucuronide; Propranolol; Propranolol Glucuronide; Paroxetine Mi; Paroxetine Mii; Paroxetine Mii Glucuronide; Paroxetine Mi Glucuronide; Putrescine; pitavastatin; pitavastatin-glucuronide; pravastatin; pravastatin glucuronide; Pyridoxamine; Pyridoxal; Pyridoxine; R406; Lactam N-Glucuronide Of R406; R529; Glucuronide R529; R788 (Fostamatinib); Regorafenib; regorafenib-N-ß-glucuronide.

Boundary reactions, extracellular space, both ways: Repaglinide; Repaglinide Acyl-Beta-D-Glucuronide; D-ribose; Riboflavin; SKF 104557 (N-Despropyl Ropinirole); SKF 104557 Carbamyl Glucuronide; SKF 96990; SKF 96990 Glucuronide; Hydroxy Ropinirole; SKF 89124 Glucuronide; rosuvastatin; rosuvastatin-glucuronide; Salicin; Sb-611855 (Intermediate Of M3); Sb_Y (Intermediate Of M4); D-glucitol; SCH 488128; SCH 57871; SCH 57871 Glucuronide; selenate; selenite; D-serine; L-serine; Nw 1689 (N-Dealkylated Safinamide); Nw 1689 Acyl Glucuronide; Sulfathiazole; Sulfathiazole Glucuronide; Siroheme; simvastatin-acyl-glucuronide; 2-Sulfamoylacetylphenol; 2-Sulfamoylacetylphenol Glucuronide; simvastatin dihydroxy acid form; SN-38; SN38 glucuronide; sulfate; Spermidine; Sulfinpyrazone; Sulfinpyrazone Glucuronide; Sulfinpyrazone Sulfone; Sulfinpyrazone Sulfone Glucuronide; Sitagliptin; Sitagliptin M3 (Ether Glucuronide Conjugate Of A Hydroxylated Derivative); Sitagliptin M4 (N-Carbomyl Glucuronide Conjugate); Succinate; Sucrose; sulfoacetate; D-Tagaturonate; N-(2-Methyl-3-Chlorophenyl)-Anthranilic Acid; Taurine; taurocholate; taurochenodeoxycholate; Taurodeoxycholic acid; Troglitazone; Troglitazone Glucuronide; 5,6,7,8-Tetrahydrofolate; Thiamin; L-threonine; thiomethyl-sulphoxide-conjugate-acetaminophen; Thymidine; Tolfenamic Acid; Tolfenamic Acid 1A; Tolfenamic Acid 1B; Tolfenamic Acid 1X; Tolfenamic Acid 2; Tolfenamic Acid 2A; Tolfenamic Acid 3; Tolfenamic Acid 4; N-(2-Hydroxymethyl-3-Chlorophenyl)-Anthranilic Acid; N-(2-Hydroxymethyl-3-Chloro-4-Hydroxyphenyl)-Anthranilic Acid; N-(2-Formyl-3-Chlorophenyl) Anthranilic Acid; N-(2-Methyl-3- Chloro-4-Hydroxyphenyl)-Anthranilic Acid; Tolfenamic Acid M4A; N-(2-Methyl-3-Chloro-5-Hydroxyphenyl)-Anthranilic Acid; Tolfenamic Acid M5A; Tolfenamic Acid M5B; N-(2-Carboxy-3-Chlorophenyl)-Anthranilic Acid; N-(2-Methyl-3-Chloro-4-Metoxyphenyl)-Anthranilic Acid; Telmisartan; Telmisartan Glucuronide; trimethylamine; thiomethyl-conjugate-acetaminophen; Trimethylamine N-oxide; Tolcapone; Tolcapone N-Acetyl Amino Metabolite; Tolcapone N-Acetyl Amino Glucuronide; Tolcapone Amine Derivative; Tolcapone Amine Glucuronide; Tolcapone 3-Beta-D-Glucuronide; Tempol 1-O-Glucuronide And 4-O-Glucoside; Tempol 4-O-Glucoside; Tempol 4-O-Glucuronide; Tempol Hydroxylamine; Trehalose; L-tryptophan; thiomethyl-sulphoxide-acetaminophen-glucuronide; thiosulfate(2-); tetradecanoate (n-C14:0); L-tyrosine; uracil; Uridine; L-valine; Xanthine; aldehydo-D-xylose; Zinc.

Subsystem: Exchange/demand reaction